Cardiolipin Biosynthesis CL(11:0/i-17:0/21:0/23:0) (SMP0615260)

Organism: Rattus norvegicus
Category: Metabolite Pathway / Metabolic
Propagated by homology from SMP0188458

Summary:
Cardiolipin (CL) is an important component of the inner mitochondrial membrane where it constitutes about 20% of the total lipid composition. It is essential for the optimal function of numerous enzymes that are involved in mitochondrial energy metabolism (Wikipedia). Cardiolipin biosynthesis occurs mainly in the mitochondria, but there also exists an alternative synthesis route for CDP-diacylglycerol that takes place in the endoplasmic reticulum. This second route may supplement this pathway. All membrane-localized enzymes are coloured dark green in the image. First, dihydroxyacetone phosphate (or glycerone phosphate) from glycolysis is used by the cytosolic enzyme glycerol-3-phosphate dehydrogenase [NAD(+)] to synthesize sn-glycerol 3-phosphate. Second, the mitochondrial outer membrane enzyme glycerol-3-phosphate acyltransferase esterifies an acyl-group to the sn-1 position of sn-glycerol 3-phosphate to form 1-acyl-sn-glycerol 3-phosphate (lysophosphatidic acid or LPA). Third, the enzyme 1-acyl-sn-glycerol-3-phosphate acyltransferase converts LPA into phosphatidic acid (PA or 1,2-diacyl-sn-glycerol 3-phosphate) by esterifying an acyl-group to the sn-2 position of the glycerol backbone. PA is then transferred to the inner mitochondrial membrane to continue cardiolipin synthesis. Fourth, magnesium-dependent phosphatidate cytidylyltransferase catalyzes the conversion of PA into CDP-diacylglycerol. Fifth, CDP-diacylglycerol--glycerol-3-phosphate 3-phosphatidyltransferase synthesizes phosphatidylglycerophosphate (PGP). Sixth, phosphatidylglycerophosphatase and protein-tyrosine phosphatase dephosphorylates PGP to form phosphatidylglycerol (PG). Last, cardiolipin synthase catalyzes the synthesis of cardiolipin by transferring a phosphatidyl group from a second CDP-diacylglycerol to PG. It requires a divalent metal cation cofactor.

References:
PMID 15057822, PMID 22673903, PMID 15489334, PMID 15632090